A KEGG organism pathway
Organism: Sphingobium sp. RSMS (Prokaryotes > Bacteria > Alphaproteobacteria > Sphingobium)
Derived from the reference map by orthology, which does not show that the pathway is active here.
Only part of this genome's gene assignments is listed here.

## Reactions
* Propenoyl-CoA <=> 3-Hydroxypropionyl-CoA. 3-Hydroxypropionyl-CoA <=> Propenoyl-CoA + H2O (R03045, EC 4.2.1.17). Catalysed by 3-hydroxyacyl-CoA dehydrogenase / enoyl-CoA hydratase / 3-hydroxybutyryl-CoA epimerase: EGM87_05435, EGM87_07580.
* beta-Alanine => Pantothenate. ATP + (R)-Pantoate + beta-Alanine <=> AMP + Diphosphate + Pantothenate (R02473, EC 6.3.2.1). Catalysed by pantoate--beta-alanine ligase: panC (EGM87_14400).
* 3-Aminopropanal => beta-Alanine. 3-Aminopropanal + NAD+ + H2O <=> beta-Alanine + NADH + H+ (R00904, EC 1.2.1.3). Catalysed by aldehyde dehydrogenase (NAD+): EGM87_05035, EGM87_07215, EGM87_20095.
* 4-Aminobutyraldehyde => 4-Aminobutanoate. 4-Aminobutyraldehyde + NAD+ + H2O <=> 4-Aminobutanoate + NADH + H+ (R02549, EC 1.2.1.3). Catalysed by aldehyde dehydrogenase (NAD+): EGM87_05035, EGM87_07215, EGM87_20095.

Name of this pathway: beta-Alanine metabolism - Sphingobium sp. RSMS
KEGG pathway sprs00410
Class: Metabolism > Metabolism of other amino acids
